R_intestinalis_L182 (cumbof/muODE): L-lysine biosynthesis V
Organism: an organism or community that the file does not name
3 reactions and 4 genes.

1. LysW-gamma-L-alpha-aminoadipate 6-semialdehyde:NADP+ 6-oxidoreductase (phosphorylating), EC 1.2.1.103
   H+ + NADPH + C-terminal-L-glutamyl-gamma-L-alpha-aminoadipate 6-phosphate(4-) => Phosphate + NADP + C-terminal-L-glutamyl-gamma-L-alpha-aminoadipate semialdehyde(2-)  (cytosol)
   Genes: LR027880_1_2776

2. LysW-gamma-L-lysine:2-oxoglutarate 6-aminotransferase, EC 2.6.1.118
   L-Glutamate + C-terminal-L-glutamyl-gamma-L-alpha-aminoadipate semialdehyde(2-) <=> 2-Oxoglutarate + C-terminal-gamma-L-glutamyl-L-lysine group  (cytosol)
   Genes: LR027880_1_2772

3. L-2-Aminoadipate:2-oxoglutarate aminotransferase, EC 2.6.1.39
   2-Oxoglutarate + L-2-Aminoadipate <=> L-Glutamate + 2-Oxoadipate  (cytosol)
   Genes: LR027880_1_3158 or LR027880_1_3347